PST_model (zhaoxin1010/zhaoxin): Transport
Organism: an organism or community that the file does not name
162 reactions.
The model file names no subsystems; reactions are grouped by the subsystem or pathway that their identifiers have in BiGG, VMH, KEGG or MetaCyc, so a group may be only a fragment of its pathway.

reaction | equation | compartment | EC | gene rule | PMID
rxn08653: glycolate transport via diffusion (extracellular to periplasm) | Glycolate [extracellular space] + H [extracellular space] <-> Glycolate [cytosol] + H [cytosol] | several | - | - | -
rxn05147: D-Glucose-ABC transport | ATP [cytosol] + D_Glucose [extracellular space] + H2O [cytosol] -> ADP [cytosol] + D_Glucose [cytosol] + H [cytosol] + Phosphate [cytosol] | several | 7.5.2.- | - | -
R11337 | NAD [cytosol] + R_2_hydroxyglutarate <-> 2_Oxoglutarate [cytosol] + H [cytosol] + NADH [cytosol] | several | - | - | -
ADD_2_Oxoglutarate | 2_Oxoglutarate [extracellular space] + H [extracellular space] <-> 2_Oxoglutarate [cytosol] + H [cytosol] | several | - | - | -
biomass1 | 1050000 ATP [cytosol] + 1050000 H2O [cytosol] + 10000 biomass [cytosol] -> 1050000 ADP [cytosol] + 1050000 H [cytosol] + 1050000 Phosphate [cytosol] + 10000 biomass [extracellular space] | several | - | - | -
rxn05536: Dipeptide transport via ABC system (met-ala) | ATP [cytosol] + H2O [cytosol] + met_L_ala_L [extracellular space] -> ADP [cytosol] + H [cytosol] + Phosphate [cytosol] + met_L_ala_L [cytosol] | several | 3.A.1.5.- | - | -
rxn10855: citrate-Mg transport in via proton symport | Citrate_Mg [extracellular space] + H [extracellular space] <-> Citrate_Mg [cytosol] + H [cytosol] | several | - | - | -
rxn05168: L-Valine-ABC transport | ATP [cytosol] + H2O [cytosol] + L_Valine [extracellular space] -> ADP [cytosol] + H [cytosol] + L_Valine [cytosol] + Phosphate [cytosol] | several | 3.6.3.22 | - | -
rxn05669: L-valine transport in via proton symport | H [extracellular space] + L_Valine [extracellular space] <-> H [cytosol] + L_Valine [cytosol] | several | - | - | -
rxn05544: Dipeptide transport via ABC system (ala-leu) | ATP [cytosol] + Ala_Leu [extracellular space] + H2O [cytosol] -> ADP [cytosol] + Ala_Leu [cytosol] + H [cytosol] + Phosphate [cytosol] | several | 3.6.3.23, 3.A.1.5.- | - | -
rxn05549: Deoxyribose transport via ABC system | ATP [cytosol] + H2O [cytosol] + Thyminose [extracellular space] -> ADP [cytosol] + H [cytosol] + Phosphate [cytosol] + Thyminose [cytosol] | several | 3.6.3.17 | - | -
rxn12848: Gly-Cys ABC transporters | ATP [cytosol] + Gly_Cys [extracellular space] + H2O [cytosol] -> ADP [cytosol] + Gly_Cys [cytosol] + Phosphate [cytosol] | several | 3.A.1.5.- | - | -
rxn10125: NAD(P) transhydrogenase | 2 H [extracellular space] + NADH [cytosol] + NADP [cytosol] <-> 2 H [cytosol] + NADPH [cytosol] + NAD [cytosol] | several | 1.6.1.1 | - | -
rxn05614: L-methionine R-oxide transport via ABC system | ATP [cytosol] + H2O [cytosol] + L_methionine_R_oxide [extracellular space] -> ADP [cytosol] + H [cytosol] + L_methionine_R_oxide [cytosol] + Phosphate [cytosol] | several | - | - | -
rxn09692: choline transport via proton symport | Choline [extracellular space] + H [extracellular space] <-> Choline [cytosol] + H [cytosol] | several | - | - | -
rxn05187: Vitamin ABC transport | ATP [cytosol] + H2O [cytosol] + Vitamin_B12 [extracellular space] -> ADP [cytosol] + H [cytosol] + Phosphate [cytosol] + Vitamin_B12 [cytosol] | several | - | - | -
rxn05145: Orthophosphate-ABC transport | ATP [cytosol] + H2O [cytosol] + Phosphate [extracellular space] -> ADP [cytosol] + H [cytosol] + 2 Phosphate [cytosol] | several | 3.6.3.27, 3.A.1.7.-, 7.3.2.1 | - | -
rxn10806: cytochrome oxidase bd (menaquinol-8: 2 protons) | 2 H [cytosol] + Menaquinol_8 [cytosol] + 0.5 O2 [cytosol] -> H2O [cytosol] + 2 H [extracellular space] + Menaquinone_8 [cytosol] | several | - | - | - Closed in the default model.
rxn12851: Gly-Try ABC transporters | ATP [cytosol] + Gly_Tyr [extracellular space] + H2O [cytosol] -> ADP [cytosol] + Gly_Tyr [cytosol] + Phosphate [cytosol] | several | 3.A.1.5.- | - | -
rxn05153: Sulfate-ABC transport | ATP [cytosol] + H2O [cytosol] + Sulfate [extracellular space] -> ADP [cytosol] + H [cytosol] + Phosphate [cytosol] + Sulfate [cytosol] | several | 3.6.3.25 | - | -
rxn05651: sulfate transport in via proton symport | H [extracellular space] + Sulfate [extracellular space] <-> H [cytosol] + Sulfate [cytosol] | several | 2.A.53.-.- | - | -
rxn10122: NADH dehydrogenase (ubiquinone-8 & 3.5 protons) | 4 H [cytosol] + NADH [cytosol] + Ubiquinone_8 [cytosol] -> 3 H [extracellular space] + NAD [cytosol] + Ubiquinol_8 [cytosol] | several | 1.6.5.3 | - | -
rxn10113: cytochrome oxidase bo3 (ubiquinol-8: 2.5 protons) | 2 H [cytosol] + 0.5 O2 [cytosol] + Ubiquinol_8 [cytosol] -> H2O [cytosol] + 2 H [extracellular space] + Ubiquinone_8 [cytosol] | several | - | - | -
rxn05561: fumarate transport in/out via proton symport | Fumarate [extracellular space] + H [extracellular space] <-> Fumarate [cytosol] + H [cytosol] | several | 2.A.56.-.- | - | -
rxn05175: Spermidine-ABC transport | ATP [cytosol] + H2O [cytosol] + Spermidine [extracellular space] -> ADP [cytosol] + H [cytosol] + Phosphate [cytosol] + Spermidine [cytosol] | several | 3.6.3.31 | - | -
rxn05567: Galactitol transport via PEP:Pyr PTS | Dulcose [extracellular space] + Phosphoenolpyruvate [cytosol] <-> Galactitol_1_phosphate [cytosol] + Pyruvate [cytosol] | several | - | - | -
rxn05560: D-fructose transport via PEP:Pyr PTS | D_Fructose [extracellular space] + Phosphoenolpyruvate [cytosol] <-> D_fructose_1_phosphate [cytosol] + Pyruvate [cytosol] | several | - | - | -
rxn05647: salicin transport via PEP:Pyr PTS | Phosphoenolpyruvate [cytosol] + Salicin [extracellular space] <-> Pyruvate [cytosol] + Salicin_6P [cytosol] | several | - | - | -
rxn05617: mannitol transport via PEP:Pyr PTS | D_Mannitol [extracellular space] + Phosphoenolpyruvate [cytosol] <-> D_mannitol_1_phosphate [cytosol] + Pyruvate [cytosol] | several | - | - | -
rxn05569: D-glucosamine transport via PEP:Pyr PTS | GLUM [extracellular space] + Phosphoenolpyruvate [cytosol] <-> D_Glucosamine_phosphate [cytosol] + Pyruvate [cytosol] | several | - | - | -
rxn05485: N-Acetyl-D-glucosamine transport via PEP:Pyr PTS | N_Acetyl_D_glucosamine [extracellular space] + Phosphoenolpyruvate [cytosol] <-> N_Acetyl_D_glucosamine_6_phosphate [cytosol] + Pyruvate [cytosol] | several | - | - | -
rxn02005: trehalose transport via PEP:Pyr PTS | Phosphoenolpyruvate [cytosol] + TRHL [extracellular space] <-> Pyruvate [cytosol] + Trehalose_6_phosphate [cytosol] | several | - | - | -
rxn05655: sucrose transport via PEP:Pyr PTS | Phosphoenolpyruvate [cytosol] + Sucrose [extracellular space] <-> 6_Phosphosucrose [cytosol] + Pyruvate [cytosol] | several | - | - | -
rxn05607: maltose transport via PEP:Pyr PTS | Maltose [extracellular space] + Phosphoenolpyruvate [cytosol] <-> Pyruvate [cytosol] + maltose_6_phosphate [cytosol] | several | - | - | -
rxn05501: arbutin transport via PEP:Pyr PTS | Phosphoenolpyruvate [cytosol] + Ursin [extracellular space] <-> Arbutin_6P [cytosol] + Pyruvate [cytosol] | several | - | - | -
rxn05683: butanoate transport in via proton symport | Butyrate [extracellular space] + H [extracellular space] <-> Butyrate [cytosol] + H [cytosol] | several | - | - | -
rxn10945: EX_pro_L_e | L_Proline [extracellular space] -> L_Proline [cytosol] | several | - | - | - Closed in the default model.
rxn05221: Na+:proline symport | L_Proline [extracellular space] + Na [extracellular space] <-> L_Proline [cytosol] + Na [cytosol] | several | - | - | -
rxn05638: L-proline transport in via proton symport | H [extracellular space] + L_Proline [extracellular space] <-> H [cytosol] + L_Proline [cytosol] | several | - | - | -
rxn05298: GLUt4i | L_Glutamate [extracellular space] + Na [extracellular space] <-> L_Glutamate [cytosol] + Na [cytosol] | several | - | - | -
rxn05297: GLUt2 | H [extracellular space] + L_Glutamate [extracellular space] <-> H [cytosol] + L_Glutamate [cytosol] | several | - | - | -
rxn05207: Na+/malate symporter | L_Malate [extracellular space] + Na [extracellular space] <-> L_Malate [cytosol] + Na [cytosol] | several | - | - | -
rxn05208: Na+ lactate / malate H+ antiporter | D_Lactate [extracellular space] + H [cytosol] + L_Malate [cytosol] + Na [extracellular space] <-> D_Lactate [cytosol] + H [extracellular space] + L_Malate [extracellular space] + Na [cytosol] | several | - | - | -
rxn05604: malate-H+/Na+-lactate antiporter | 2 H [extracellular space] + L_Lactate [cytosol] + L_Malate [extracellular space] + Na [cytosol] -> 2 H [cytosol] + L_Lactate [extracellular space] + L_Malate [cytosol] + Na [extracellular space] | several | - | - | -
rxn05602: L-lactate reversible transport via proton symport | H [extracellular space] + L_Lactate [extracellular space] <-> H [cytosol] + L_Lactate [cytosol] | several | - | - | -
rxn05313: PIt8 | 3 Na [extracellular space] + Phosphate [extracellular space] <-> 3 Na [cytosol] + Phosphate [cytosol] | several | 2.A.58.-.- | - | -
rxn05209: Proton sodium antiport | H [cytosol] + Na [extracellular space] <-> H [extracellular space] + Na [cytosol] | several | - | - | -
rxn12432: transport of malonate [extraorganism-cytosol](secondary symport) | Malonate [extracellular space] + Na [extracellular space] <-> Malonate [cytosol] + Na [cytosol] | several | - | - | -
rxn05164: L-Histidine-ABC transport | ATP [cytosol] + H2O [cytosol] + L_Histidine [extracellular space] -> ADP [cytosol] + H [cytosol] + L_Histidine [cytosol] + Phosphate [cytosol] | several | 3.6.3.21 | - | -
ADD_TPP1 | L_Histidine [cytosol] + Pyridoxal_phosphate [cytosol] -> 4_Amino_2_methyl_5_phosphomethylpyrimidine | several | - | - | -
rxn05539: Dipeptide transport via ABC system (cgly) | ATP [cytosol] + Cys_Gly [extracellular space] + H2O [cytosol] -> ADP [cytosol] + Cys_Gly [cytosol] + H [cytosol] + Phosphate [cytosol] | several | 3.6.3.23, 3.A.1.5.- | - | -
rxn05541: Dipeptide transport via ABC system (ala-glu) | ATP [cytosol] + H2O [cytosol] + ala_L_glu_L [extracellular space] -> ADP [cytosol] + H [cytosol] + Phosphate [cytosol] + ala_L_glu_L [cytosol] | several | 3.A.1.5.- | - | -
rxn05219: L-Methionine ABC transport | ATP [cytosol] + H2O [cytosol] + L_Methionine [extracellular space] -> ADP [cytosol] + H [cytosol] + L_Methionine [cytosol] + Phosphate [cytosol] | several | 3.6.3.22 | - | -
rxn12405: transport of (r)-3-hydroxybutanoate [extraorganism-cytosol](passive) | R_3_Hydroxybutanoate [extracellular space] <-> R_3_Hydroxybutanoate [cytosol] | several | - | - | -
rxn05537: Dipeptide transport via ABC system (gly-asp) | ATP [cytosol] + H2O [cytosol] + Gly asp L C6H9N2O5 [extracellular space] -> ADP [cytosol] + H [cytosol] + Phosphate [cytosol] + Gly asp L C6H9N2O5 [cytosol] | several | 3.6.3.23 | - | -
rxn05176: Thiosulfate-ABC transport | ATP [cytosol] + H2O [cytosol] + H2S2O3 [extracellular space] -> ADP [cytosol] + H2S2O3 [cytosol] + H [cytosol] + Phosphate [cytosol] | several | 3.6.3.25, 7.3.2.d | - | -
rxn05306: PHEt6 | H [extracellular space] + L_Phenylalanine [extracellular space] <-> H [cytosol] + L_Phenylalanine [cytosol] | several | 2.A.3.1.- | - | -
rxn05543: Dipeptide transport via ABC system (ala-his) | ATP [cytosol] + Ala_His [extracellular space] + H2O [cytosol] -> ADP [cytosol] + Ala_His [cytosol] + H [cytosol] + Phosphate [cytosol] | several | 3.6.3.23, 3.A.1.5.- | - | -
rxn05484: acetoacetate transport via proton symport | Acetoacetate [extracellular space] + H [extracellular space] <-> Acetoacetate [cytosol] + H [cytosol] | several | - | - | -
rxn10181: NMN permease | Nicotinamide_ribonucleotide [extracellular space] <-> Nicotinamide_ribonucleotide [cytosol] | several | - | - | -
rxn12849: Gly-Leu ABC transporters | ATP [cytosol] + Gly_Leu [extracellular space] + H2O [cytosol] -> ADP [cytosol] + Gly_Leu [cytosol] + Phosphate [cytosol] | several | 3.A.1.5.- | - | -
rxn05152: L-Aspartate-ABC transport | ATP [cytosol] + H2O [cytosol] + L_Aspartate [extracellular space] -> ADP [cytosol] + H [cytosol] + L_Aspartate [cytosol] + Phosphate [cytosol] | several | 3.6.3.21 | - | -
rxn05551: ethanolamine transport in/out via proton symport | Aminoethanol [extracellular space] + H [extracellular space] <-> Aminoethanol [cytosol] + H [cytosol] | several | 2.A.3.5.- | - | -
rxn05533: Dipeptide transport via ABC system (ala-asp) | ATP [cytosol] + H2O [cytosol] + ala_L_asp_L [extracellular space] -> ADP [cytosol] + H [cytosol] + Phosphate [cytosol] + ala_L_asp_L [cytosol] | several | 3.6.3.23, 3.A.1.5.- | - | -
rxn10116: Glucose dehydrogenase (ubiquinone-8 as acceptor) | D_Glucose [extracellular space] + H2O [extracellular space] + Ubiquinone_8 [cytosol] -> GLCN [extracellular space] + H [extracellular space] + Ubiquinol_8 [cytosol] | several | - | - | -
ADD_gluconate | GLCN [extracellular space] + H [extracellular space] -> GLCN [cytosol] + H [cytosol] | several | - | - | -
rxn10174: maltohexaose transport via ABC system | ATP [cytosol] + H2O [cytosol] + Maltohexaose [extracellular space] -> ADP [cytosol] + H [cytosol] + Maltohexaose [cytosol] + Phosphate [cytosol] | several | - | - | -
rxn05312: PIt6 | H [cytosol] + Phosphate [cytosol] -> H [extracellular space] + Phosphate [extracellular space] | several | 2.A.20.-.- | - | -
rxn10184: D-sorbitol transport via PEP:Pyr PTS | Phosphoenolpyruvate [cytosol] + Sorbitol [extracellular space] -> Pyruvate [cytosol] + Sorbitol_6_phosphate [cytosol] | several | - | - | - Closed in the default model.
rxn05540: Dipeptide transport via ABC system (ala-gln) | ATP [cytosol] + Ala_Gln [extracellular space] + H2O [cytosol] -> ADP [cytosol] + Ala_Gln [cytosol] + H [cytosol] + Phosphate [cytosol] | several | 3.6.3.23, 3.A.1.5.- | - | -
rxn05179: L-Isoleucine-ABC transport | ATP [cytosol] + H2O [cytosol] + L_Isoleucine [extracellular space] -> ADP [cytosol] + H [cytosol] + L_Isoleucine [cytosol] + Phosphate [cytosol] | several | 3.6.3.22 | - | -
rxn05244: Branched chain amino acid:H+ symporter (Isoleucine) | H [extracellular space] + L_Isoleucine [extracellular space] <-> H [cytosol] + L_Isoleucine [cytosol] | several | - | - | -
rxn05466: Ammonia transport via diffusion | NH3 [extracellular space] <-> NH3 [cytosol] | several | - | - | -
rxn10161: Octadecanoate transport via proton symport | H [extracellular space] + Octadecanoate (n-C18:0) [extracellular space] <-> H [cytosol] + Octadecanoate (n-C18:0) [cytosol] | several | - | - | -
rxn05161: L-Leucine-ABC transport | ATP [cytosol] + H2O [cytosol] + L_Leucine [extracellular space] -> ADP [cytosol] + H [cytosol] + L_Leucine [cytosol] + Phosphate [cytosol] | several | 3.6.3.22 | - | -
rxn05243: Branched chain amino acid:H+ symporter (Leucine) | H [extracellular space] + L_Leucine [extracellular space] <-> H [cytosol] + L_Leucine [cytosol] | several | - | - | -
rxn05201: Hypoxanthine ion-coupled transport | HYXN [extracellular space] + H [extracellular space] <-> HYXN [cytosol] + H [cytosol] | several | - | - | -
rxn05654: succinate transporter in/out via proton symport | H [extracellular space] + Succinate [extracellular space] <-> H [cytosol] + Succinate [cytosol] | several | 2.A.56.-.- | - | -
rxn05555: iron (II) transport via ABC system | ATP [cytosol] + Fe2 [extracellular space] + H2O [cytosol] -> ADP [cytosol] + Fe2 [cytosol] + H [cytosol] + Phosphate [cytosol] | several | - | - | -
rxn10473: chlorideion transport out via diffusion | Cl [extracellular space] <-> Cl [cytosol] | several | - | - | -
rxn05534: Dipeptide transport via ABC system (gly-glu) | ATP [cytosol] + H2O [cytosol] + Gly glu L C7H11N2O5 [extracellular space] -> ADP [cytosol] + H [cytosol] + Phosphate [cytosol] + Gly glu L C7H11N2O5 [cytosol] | several | - | - | -
rxn11268: phosphate ABC transporter permease protein | H [cytosol] + PPi [cytosol] -> H [extracellular space] + PPi [extracellular space] | several | - | - | -
rxn05547: Dipeptide transport via ABC system (gly-gln) | ATP [cytosol] + Gly_Gln [extracellular space] + H2O [cytosol] -> ADP [cytosol] + Gly_Gln [cytosol] + H [cytosol] + Phosphate [cytosol] | several | 3.6.3.23, 3.A.1.5.- | - | -
rxn05546: Dipeptide transport via ABC system (gly-asn) | ATP [cytosol] + H2O [cytosol] + Gly asn L C6H11N3O4 [extracellular space] -> ADP [cytosol] + H [cytosol] + Phosphate [cytosol] + Gly asn L C6H11N3O4 [cytosol] | several | 3.A.1.5.- | - | -
rxn05516: cadmium transport out via ABC system | ATP [cytosol] + Cd2 [cytosol] + H2O [cytosol] -> ADP [cytosol] + Cd2 [extracellular space] + H [cytosol] + Phosphate [cytosol] | several | 3.6.3.3, 3.6.3.46, 3.A.3.-.- | - | -
rxn05517: cadminum transport out via antiport | Cd2 [cytosol] + H [extracellular space] + K [extracellular space] <-> Cd2 [extracellular space] + H [cytosol] + K [cytosol] | several | - | - | -
rxn05315: ZN2t4 | H [extracellular space] + K [extracellular space] + Zn2 [cytosol] <-> H [cytosol] + K [cytosol] + Zn2 [extracellular space] | several | - | - | -
rxn05596: potassium transport out via proton antiport | H [extracellular space] + K [cytosol] -> H [cytosol] + K [extracellular space] | several | 2.A.37.-.- | - | -
rxn05206: Potassium uptake | K [extracellular space] <-> K [cytosol] | several | 1.A.1.-.- | - | -
rxn05150: Zinc-ABC transport | ATP [cytosol] + H2O [cytosol] + Zn2 [extracellular space] -> ADP [cytosol] + H [cytosol] + Phosphate [cytosol] + Zn2 [cytosol] | several | 3.A.1.15.-, 7.2.2.s | - | -
rxn05608: Maltotriose transport via ABC system | ATP [cytosol] + Amylotriose [extracellular space] + H2O [cytosol] -> ADP [cytosol] + Amylotriose [cytosol] + H [cytosol] + Phosphate [cytosol] | several | 3.6.3.18 | - | -
rxn05527: cytosine transport in via proton symport | Cytosine [extracellular space] + H [extracellular space] <-> Cytosine [cytosol] + H [cytosol] | several | - | - | -
rxn05613: L-methionine S-oxide transport via ABC system | ATP [cytosol] + H2O [cytosol] + L_Methionine_S_oxide [extracellular space] -> ADP [cytosol] + H [cytosol] + L_Methionine_S_oxide [cytosol] + Phosphate [cytosol] | several | - | - | -
rxn10343: Mercury (Hg+2) ABC transporter | ATP [cytosol] + H2O [cytosol] + Hg2 [cytosol] -> ADP [cytosol] + H [cytosol] + Hg2 [extracellular space] + Phosphate [cytosol] | several | - | - | -
rxn05154: L-Arginine-ABC transport | ATP [cytosol] + H2O [cytosol] + L_Arginine [extracellular space] -> ADP [cytosol] + H [cytosol] + L_Arginine [cytosol] + Phosphate [cytosol] | several | 3.6.3.21, 3.A.1.3.- | - | -
rxn10131: arginine/ornithine antiporter | L_Arginine [extracellular space] + Ornithine [cytosol] <-> L_Arginine [cytosol] + Ornithine [extracellular space] | several | - | - | -
rxn05156: L-Ornithine-ABC transport | ATP [cytosol] + H2O [cytosol] + Ornithine [extracellular space] -> ADP [cytosol] + H [cytosol] + Ornithine [cytosol] + Phosphate [cytosol] | several | 3.6.3.21 | - | -
rxn10162: Hexadecanoate transport via proton symport | H [extracellular space] + Palmitate [extracellular space] <-> H [cytosol] + Palmitate [cytosol] | several | - | - | -
rxn05542: Dipeptide transport via ABC system (ala-gly) | ATP [cytosol] + H2O [cytosol] + L_alanylglycine [extracellular space] -> ADP [cytosol] + H [cytosol] + L_alanylglycine [cytosol] + Phosphate [cytosol] | several | 3.6.3.23, 3.A.1.5.- | - | -
rxn10147: Cob(1)alamin transport via ABC system | ATP [cytosol] + Cbl [extracellular space] + H2O [cytosol] -> ADP [cytosol] + Cbl [cytosol] + H [cytosol] + Phosphate [cytosol] | several | 3.6.3.33 | - | -
rxn05663: L-tryptophan transport in via proton symport | H [extracellular space] + L_Tryptophan [extracellular space] <-> H [cytosol] + L_Tryptophan [cytosol] | several | 2.A.3.1.- | - | -
rxn05627: nitrate transport in via proton symport | H [extracellular space] + Nitrate [extracellular space] <-> H [cytosol] + Nitrate [cytosol] | several | - | - | -
rxn10121: Nitrate reductase (Menaquinol-8) | 2 H [cytosol] + Menaquinol_8 [cytosol] + Nitrate [cytosol] -> H2O [cytosol] + 2 H [extracellular space] + Menaquinone_8 [cytosol] + Nitrite [cytosol] | several | - | - | - Closed in the default model.
rxn05625: nitrite transport in via proton symport | H [extracellular space] + Nitrite [extracellular space] <-> H [cytosol] + Nitrite [cytosol] | several | - | - | -
rxn10120: Nitrate reductase (Ubiquinol-8) | 2 H [cytosol] + Nitrate [cytosol] + Ubiquinol_8 [cytosol] -> H2O [cytosol] + 2 H [extracellular space] + Nitrite [cytosol] + Ubiquinone_8 [cytosol] | several | 1.7.99.4 | - | - Closed in the default model.
rxn05535: Dipeptide transport via ABC system (gly-met) | ATP [cytosol] + Gly_Met [extracellular space] + H2O [cytosol] -> ADP [cytosol] + Gly_Met [cytosol] + H [cytosol] + Phosphate [cytosol] | several | 3.6.3.23, 3.A.1.5.- | - | -
rxn05197: Uracil ion-coupled transport | H [extracellular space] + Uracil [extracellular space] <-> H [cytosol] + Uracil [cytosol] | several | 2.A.40.-.- | - | -
rxn10344: Lead (Pb+2) ABC transporter | ATP [cytosol] + H2O [cytosol] + Pb [cytosol] -> ADP [cytosol] + H [cytosol] + Pb [extracellular space] + Phosphate [cytosol] | several | - | - | -
rxn10474: cobalt transport in/out via permease (no H+) | Co2 [cytosol] <-> Co2 [extracellular space] | several | - | - | -
rxn05170: Maltose-ABC transport | ATP [cytosol] + H2O [cytosol] + Maltose [extracellular space] -> ADP [cytosol] + H [cytosol] + Maltose [cytosol] + Phosphate [cytosol] | several | 3.6.3.18, 3.6.3.19, 3.A.1.1.- | - | -
rxn12850: Gly-Phe ABC transporters | ATP [cytosol] + Gly_Phe [extracellular space] + H2O [cytosol] -> ADP [cytosol] + Gly_Phe [cytosol] + Phosphate [cytosol] | several | 3.A.1.5.- | - | -
rxn05667: Urea transport via facilitate diffusion | Urea [extracellular space] <-> Urea [cytosol] | several | - | - | -
rxn05163: Putrescine-ABC transport | ATP [cytosol] + H2O [cytosol] + Putrescine [extracellular space] -> ADP [cytosol] + H [cytosol] + Phosphate [cytosol] + Putrescine [cytosol] | several | 3.6.3.31 | - | -
rxn05515: Cobalamin uptake in via ABC transport | ATP [cytosol] + H2O [cytosol] + Vitamin_B12r [extracellular space] -> ADP [cytosol] + H [cytosol] + Phosphate [cytosol] + Vitamin_B12r [cytosol] | several | 3.6.3.33 | - | -
rxn05545: Dipeptide transport via ABC system (ala-thr) | ATP [cytosol] + H2O [cytosol] + ala_L_Thr_L [extracellular space] -> ADP [cytosol] + H [cytosol] + Phosphate [cytosol] + ala_L_Thr_L [cytosol] | several | 3.A.1.5.- | - | -
rxn10163: Tetradecanoate transport via proton symport | H [extracellular space] + Myristic_acid [extracellular space] <-> H [cytosol] + Myristic_acid [cytosol] | several | - | - | -
rxn05183: D-Methionine-ABC transport | ATP [cytosol] + D_Methionine [extracellular space] + H2O [cytosol] -> ADP [cytosol] + D_Methionine [cytosol] + H [cytosol] + Phosphate [cytosol] | several | 7.4.2.j | - | -
rxn05538: Dipeptide transport via ABC system (gly-pro-L) | ATP [cytosol] + H2O [cytosol] + Gly pro L C7H12N2O3 [extracellular space] -> ADP [cytosol] + H [cytosol] + Phosphate [cytosol] + Gly pro L C7H12N2O3 [cytosol] | several | 3.A.1.5.- | - | -
rxn05146: L-Glutamate-ABC transport | ATP [cytosol] + H2O [cytosol] + L_Glutamate [extracellular space] -> ADP [cytosol] + H [cytosol] + L_Glutamate [cytosol] + Phosphate [cytosol] | several | 3.6.3.21 | - | -
rxn10118: hydrogenase (ubiquinone-8: 2 protons) | H2 [cytosol] + 2 H [cytosol] + Ubiquinone_8 [cytosol] -> 2 H [extracellular space] + Ubiquinol_8 [cytosol] | several | 1.18.99.1 | - | - Closed in the default model.
rxn05301: TYRt6 | H [extracellular space] + L_Tyrosine [extracellular space] <-> H [cytosol] + L_Tyrosine [cytosol] | several | 2.A.3.1.- | - | -
rxn05195: Fe3+-ABC transport | ATP [cytosol] + H2O [cytosol] + fe3 [extracellular space] -> ADP [cytosol] + H [cytosol] + Phosphate [cytosol] + fe3 [cytosol] | several | 3.6.3.30, 7.2.2.e | - | -
rxn05319: H2Ot5 | H2O [cytosol] <-> H2O [extracellular space] | several | - | - | -
rxn05467: CO2 transport via diffusion | CO2 [extracellular space] <-> CO2 [cytosol] | several | - | - | -
rxn05468: O2 transport via diffusion | O2 [extracellular space] <-> O2 [cytosol] | several | - | - | -
rxn12664: Menaquinone transport | Menaquinone_7 [extracellular space] -> Menaquinone_7 [cytosol] | several | - | - | -
rxn05514: calcium transport in/out via proton antiporter | Ca2 [extracellular space] + H [cytosol] -> Ca2 [cytosol] + H [extracellular space] | several | 2.A.19.-.- | - | -
rxn05722: Trimetaphosphate transport in via proton symport | H [extracellular space] + Thiamine_phosphate [extracellular space] -> H [cytosol] + Thiamine_phosphate [cytosol] | several | - | - | -
rxn05255: FOLt | Folate [extracellular space] + H [extracellular space] -> Folate [cytosol] + H [cytosol] | several | - | - | -
rxn05618: manganese transport in via proton symport | H [extracellular space] + Mn2 [extracellular space] -> H [cytosol] + Mn2 [cytosol] | several | 2.A.55.-.- | - | -
ADDitrate | Citrate [extracellular space] + H [extracellular space] <-> Citrate [cytosol] + H [cytosol] | several | - | - | -
ADD_acetate | Acetate [extracellular space] + H [extracellular space] <-> Acetate [cytosol] + H [cytosol] | several | - | - | -
ADD_propionate | H [extracellular space] + Propionate [extracellular space] <-> H [cytosol] + Propionate [cytosol] | several | - | - | -
ADD_formate | Formate [extracellular space] + H [extracellular space] <-> Formate [cytosol] + H [cytosol] | several | - | - | -
rxn10114: formate dehydrogenase (quinone-8: 2 protons) | Formate [cytosol] + 3 H [cytosol] + Ubiquinone_8 [cytosol] -> CO2 [cytosol] + 2 H [extracellular space] + Ubiquinol_8 [cytosol] | several | 1.2.2.1 | - | - Closed in the default model.
ADD_D_Malate | D_Malate [extracellular space] + H [extracellular space] <-> D_Malate [cytosol] + H [cytosol] | several | - | - | -
ADD_ex-2-hydrobut | 2-Hydroxybutanoate [extracellular space] -> 2-Hydroxybutanoate [cytosol] | several | - | - | -
ADD_Tur2 | ATP [cytosol] + H2O [cytosol] + Turanose [extracellular space] -> ADP [cytosol] + Phosphate [cytosol] + Turanose [cytosol] | several | - | - | -
ADD_Melibiose2 | Melibiose [extracellular space] -> Melibiose [cytosol] | several | - | - | -
ADD_Galactose2 | D_Galactose [extracellular space] -> D_Galactose [cytosol] | several | - | - | -
ADD_ManNAc2 | N_Acetyl_D_mannosamine [extracellular space] -> N_Acetyl_D_mannosamine [cytosol] | several | - | - | -
ADD_D_Fuc2 | D_Fucose [extracellular space] -> D_Fucose [cytosol] | several | - | - | -
ADD_L_Fuc2 | L_Fucose [extracellular space] -> L_Fucose [cytosol] | several | - | - | -
ADD_D_Ara2 | D_Arabitol [extracellular space] -> D_Arabitol [cytosol] | several | - | - | -
ADD_L_Ino2 | L_Inositol [extracellular space] -> L_Inositol [cytosol] | several | - | - | -
ADD_D_Ser2 | D_Serine [extracellular space] -> D_Serine [cytosol] | several | - | - | -
ADD_5oxpro2 | L_Pyroglutamic_acid [extracellular space] -> L_Pyroglutamic_acid [cytosol] | several | - | - | -
ADD_D_Gal14_lac2 | D_Galactono_1_4_lactone [extracellular space] -> D_Galactono_1_4_lactone [cytosol] | several | - | - | -
ADD_D_Gal15_lac2 | D_Galactono_1_5_lactone [extracellular space] -> D_Galactono_1_5_lactone [cytosol] | several | - | - | -
ADD_GABA2 | GABA [extracellular space] -> GABA [cytosol] | several | - | - | -
ADD_GALA2 | beta_D_galacturonate [extracellular space] -> beta_D_galacturonate [cytosol] | several | - | - | -
ADD_D_Glucopyranuronate2 | D_Glucopyranuronate [extracellular space] -> D_Glucopyranuronate [cytosol] | several | - | - | -
rxn05616: magnesium transport in/out via permease (no H+) | Mg [cytosol] <-> Mg [extracellular space] | several | 1.A.35.-.- | - | -
rxn10571: magnesium transport via ABC system | ATP [cytosol] + H2O [cytosol] + Mg [extracellular space] -> ADP [cytosol] + H [cytosol] + Mg [cytosol] + Phosphate [cytosol] | several | 3.6.3.2, 7.2.2.m | - | -
rxn06106: Ubiquinol:ferricytochrome-c oxidoreductase | 2 Cytochrome_c03 [cytosol] + 2 H [cytosol] + Ubiquinol_8 [cytosol] -> 2 Cytochrome_c02 [cytosol] + 2 H [extracellular space] + Ubiquinone_8 [cytosol] | several | 1.10.2.2 | - | -
rxn10043: cytochrome-c oxidase (H+/e- = 2) | 2 Cytochrome_c02 [cytosol] + 4 H [cytosol] + 0.5 O2 [cytosol] -> 2 Cytochrome_c03 [cytosol] + H2O [cytosol] + 2 H [extracellular space] | several | 1.9.3.1 | - | -
rxn05305: LYSt3r | H [extracellular space] + L_Lysine [cytosol] <-> H [cytosol] + L_Lysine [extracellular space] | several | - | - | -
rxn05151: L-Lysine-ABC transport | ATP [cytosol] + H2O [cytosol] + L_Lysine [extracellular space] -> ADP [cytosol] + H [cytosol] + L_Lysine [cytosol] + Phosphate [cytosol] | several | 3.6.3.21 | - | -
rxn05160: D-Ribose ABC transport | ATP [cytosol] + D_Ribose [extracellular space] + H2O [cytosol] -> ADP [cytosol] + D_Ribose [cytosol] + H [cytosol] + Phosphate [cytosol] | several | 3.6.3.17 | - | -
rxn05644: D-ribose transport out via ABC system | ATP [cytosol] + D_Ribose [cytosol] + H2O [cytosol] -> ADP [cytosol] + D_Ribose [extracellular space] + H [cytosol] + Phosphate [cytosol] | several | 3.A.1.2.- | - | -
rxn10481: Copper transport via ABC system | ATP [cytosol] + Cu2 [extracellular space] + H2O [cytosol] -> ADP [cytosol] + Cu2 [cytosol] + H [cytosol] + Phosphate [cytosol] | several | - | - | -
rxn05528: Copper export via ATPase | ATP [cytosol] + Cu2 [cytosol] + H2O [cytosol] -> ADP [cytosol] + Cu2 [extracellular space] + H [cytosol] + Phosphate [cytosol] | several | 3.6.3.-, 3.6.3.4, 3.A.3.-.- | - | -